Purine synthesis in Helicobacter pylori GAM101Biv
Subsystem of AGORA2 Helicobacter pylori GAM101Biv, a genome-scale metabolic model of Helicobacter pylori GAM101Biv, version 2.01. It holds 4 reactions and 4 genes.
Reactions are grouped by the subsystem they have in other AGORA2 strains.

1. adenylsuccinate lyase (ADSL1r), EC 4.3.2.2
   N6-(1,2-Dicarboxyethyl)-AMP ⇌ AMP + Fumarate  (cytoplasm)
   Genes: HMPREF1392_RS09530 or WP_025448668.1 or WP_025448668.1 or HMPREF1392_RS09530

2. adenylosuccinate lyase (ADSL2r), EC 4.3.2.2
   (S)-2-[5-Amino-1-(5-phospho-D-ribosyl)imidazole-4-carboxamido]succinate ⇌ 5-Amino-1-(5-Phospho-D-ribosyl)imidazole-4-carboxamide + Fumarate  (cytoplasm)
   Genes: HMPREF1392_RS09530 or WP_025448668.1 or WP_025448668.1 or HMPREF1392_RS09530

3. phosphoribosylglycinamide synthetase (PRAGS), EC 6.3.4.13
   ATP + Glycine + 5-Phospho-beta-D-ribosylamine → ADP + N1-(5-Phospho-D-ribosyl)glycinamide + H+ + phosphate  (cytoplasm)
   Genes: 1159020.3.961.peg

4. phosphoribosylaminoimidazole synthase (PRAIS), EC 6.3.3.1
   ATP + 2-(Formamido)-N1-(5-phospho-D-ribosyl)acetamidine → ADP + 5-amino-1-(5-phospho-D-ribosyl)imidazole + 2 H+ + phosphate  (cytoplasm)
   Genes: 1159020.3.897_11.peg